Organism: Rattus norvegicus
Category: Metabolic

Reactions
1. NADH + Dihydroxyacetone phosphate + Hydrogen Ion => NAD + Glycerol 3-phosphate; catalysed by Glycerol-3-phosphate dehydrogenase [NAD(+)], cytoplasmic (Gpd1l)
2. gamma-Linolenoyl-CoA + Glycerol 3-phosphate => Coenzyme A + LPA(18:3(6Z,9Z,12Z)/0:0); catalysed by Glycerol-3-phosphate acyltransferase 2, mitochondrial (Gpat2)
3. Transport: LPA(18:3(6Z,9Z,12Z)/0:0) [Mitochondrial Outer Membrane] => LPA(18:3(6Z,9Z,12Z)/0:0) [Endoplasmic Reticulum Membrane]
4. LPA(18:3(6Z,9Z,12Z)/0:0) + gamma-Linolenoyl-CoA => Coenzyme A + PA(18:3(6Z,9Z,12Z)/18:3(6Z,9Z,12Z)); catalysed by 1-acylglycerol-3-phosphate O-acyltransferase 1
5. Water + PA(18:3(6Z,9Z,12Z)/18:3(6Z,9Z,12Z)) => DG(18:3(6Z,9Z,12Z)/18:3(6Z,9Z,12Z)/0:0) + Phosphate; catalysed by Lipin 2
6. DG(18:3(6Z,9Z,12Z)/18:3(6Z,9Z,12Z)/0:0) + Docosanoyl-CoA => Coenzyme A + TG(18:3(6Z,9Z,12Z)/18:3(6Z,9Z,12Z)/22:0); catalysed by Diacylglycerol O-acyltransferase (Dgat1)

Linked pathways
Glycolysis via Dihydroxyacetone phosphate

Proteins
Glycerol-3-phosphate dehydrogenase [NAD(+)] (Gpd1l, D3ZAP9); Glycerol-3-phosphate acyltransferase 2, mitochondrial (Gpat2, D3ZI76); 1-acylglycerol-3-phosphate O-acyltransferase 1; Lipin 2; Diacylglycerol O-acyltransferase 1 (Dgat1, Q9ERM3)

Metabolites
Coenzyme A; DG(18:3(6Z,9Z,12Z)/18:3(6Z,9Z,12Z)/0:0); Dihydroxyacetone phosphate; Docosanoyl-CoA; Glycerol 3-phosphate; Hydrogen Ion; LPA(18:3(6Z,9Z,12Z)/0:0); NAD; NADH; PA(18:3(6Z,9Z,12Z)/18:3(6Z,9Z,12Z)); Phosphate; TG(18:3(6Z,9Z,12Z)/18:3(6Z,9Z,12Z)/22:0); Water; gamma-Linolenoyl-CoA

Summary
A triglyceride (TG, triacylglycerol, TAG, or triacylglyceride) is an ester derived from glycerol and three fatty acids. Triglycerides are the main constituents of body fat in humans and other animals, as well as vegetable fat. They are also present in the blood to enable the bidirectional transference of adipose fat and blood glucose from the liver, and are a major component of human skin oils (Wikipedia). De novo biosynthesis of triglycerides is also known as the phosphatidic acid pathway, and it is mainly associated with the liver and adipose tissue. All membrane-localized enzymes are coloured dark green in the image. First, dihydroxyacetone phosphate (or glycerone phosphate) from glycolysis is used by the cytosolic enzyme glycerol-3-phosphate dehydrogenase [NAD(+)] to synthesize sn-glycerol 3-phosphate. Second, the mitochondrial outer membrane enzyme glycerol-3-phosphate acyltransferase esterifies an acyl-group to the sn-1 position of sn-glycerol 3-phosphate to form 1-acyl-sn-glycerol 3-phosphate (lysophosphatidic acid or LPA). The next three steps are localized to the endoplasmic reticulum membrane. The enzyme 1-acyl-sn-glycerol-3-phosphate acyltransferase converts LPA into phosphatidic acid (1,2-diacyl-sn-glycerol 3-phosphate) by esterifying an acyl-group to the sn-2 position of the glycerol backbone. Next, magnesium-dependent phosphatidate phosphatase catalyzes the conversion of phosphatidic acid into diacylglycerol. Last, the enzyme diacylglycerol O-acyltransferase synthesizes triacylglycerol from diacylglycerol and a fatty acyl-CoA.

Pathway: De Novo Triacylglycerol Biosynthesis TG(18:3(6Z,9Z,12Z)/18:3(6Z,9Z,12Z)/22:0) (SMP0090895, PW091915)